Protein processing in endoplasmic reticulum - Rhodopseudomonas palustris TIE-1
KEGG pathway rpt04141
Organism: Rhodopseudomonas palustris TIE-1 (Prokaryotes > Bacteria > Alphaproteobacteria > Rhodopseudomonas)
Genes are placed on KEGG's reference pathway by orthology. The organism may not use every step.
Class: Genetic Information Processing > Folding, sorting and degradation

The endoplasmic reticulum (ER) is a subcellular organelle where proteins are folded with the help of lumenal chaperones. Newly synthesized peptides enter the ER via the sec61 pore and are glycosylated. Correctly folded proteins are packaged into transport vesicles that shuttle them to the Golgi complex. Misfolded proteins are retained within the ER lumen in complex with molecular chaperones. Proteins that are terminally misfolded bind to BiP and are directed toward degradation through the proteasome in a process called ER-associated degradation (ERAD). Accumulation of misfolded proteins in the ER causes ER stress and activates a signaling pathway called the unfolded protein response (UPR). In certain severe situations, however, the protective mechanisms activated by the UPR are not sufficient to restore normal ER function and cells die by apoptosis.

[Genes]
- Rpal_5302: heat shock protein Hsp90 [K04079]
- Rpal_3241: heat shock protein Hsp20 [K13993]

[Compounds on the reference map, across all species]
Calcium cation; (Glc)3 (GlcNAc)2 (Man)9 (Asn)1; (Glc)1 (GlcNAc)2 (Man)9 (Asn)1; (GlcNAc)2 (Man)9 (Asn)1; (GlcNAc)2 (Man)5 (Asn)1; (GlcNAc)2 (Man)8 (Asn)1

[Related pathways]
- Protein export
